Pathway: Base excision repair - Leclercia sp. LSNIH3
KEGG pathway leh03410
Organism: Leclercia sp. LSNIH3 (Prokaryotes > Bacteria > Enterobacteria > Leclercia)
Projected from a reference pathway through KEGG orthologs, so not all of it need apply to this organism.
Class: Genetic Information Processing > Replication and repair

Base excision repair (BER) is the predominant DNA damage repair pathway for the processing of small base lesions, derived from oxidation and alkylation damages. BER is normally defined as DNA repair initiated by lesion-specific DNA glycosylases and completed by either of the two sub-pathways: short-patch BER where only one nucleotide is replaced and long-patch BER where 2-13 nucleotides are replaced. Each sub-pathway of BER relies on the formation of protein complexes that assemble at the site of the DNA lesion and facilitate repair in a coordinated fashion. This process of complex formation appears to provide an increase in specificity and efficiency to the BER pathway, thereby facilitating the maintenance of genome integrity by preventing the accumulation of highly toxic repair intermediates.

Genes:
  C3F35_01515: endonuclease III [K10773; EC 3.2.2.-, 4.2.99.18]
  C3F35_17580: uracil-DNA glycosylase [K03648; EC 3.2.2.27]
  C3F35_15690: A/G-specific adenine glycosylase [K03575; EC 3.2.2.31]
  C3F35_11165: bifunctional DNA-formamidopyrimidine glycosylase/DNA-(apurinic or apyrimidinic site) lyase [K10563; EC 3.2.2.23, 4.2.99.18]
  C3F35_05130: endonuclease VIII [K05522; EC 3.2.2.-, 4.2.99.18]
  C3F35_19770: DNA-3-methyladenine glycosylase 2 [K01247; EC 3.2.2.21]
  C3F35_10790: DNA-3-methyladenine glycosylase I [K01246; EC 3.2.2.20]
  C3F35_15165: G/U mismatch-specific DNA glycosylase [K03649; EC 3.2.2.28]
  C3F35_02215: exodeoxyribonuclease III [K01142; EC 3.1.11.2]
  C3F35_19350: deoxyribonuclease IV [K01151; EC 3.1.21.2]
  C3F35_11925: DNA polymerase I [K02335; EC 2.7.7.7]
  C3F35_15985: single-stranded-DNA-specific exonuclease RecJ [K07462; EC 3.1.-.-]
  C3F35_11225: NAD-dependent DNA ligase LigB [K01972; EC 6.5.1.2]
  ligA (C3F35_18360): DNA ligase [K01972; EC 6.5.1.2]
